AGORA2 Staphylococcus aureus subsp aureus CGS00: Squalene and cholesterol synthesis
Organism: Staphylococcus aureus subsp aureus CGS00
5 reactions and 5 genes.

1. Hydroxymethylglutaryl CoA synthase, EC 2.3.3.10
   Coenzyme A + proton + Hydroxymethylglutaryl-CoA ⇌ Acetoacetyl-CoA + Acetyl-CoA + Water  (cytosol)
   Genes: CGSSA00_RS18630

2. Mevalonate Kinase (ATP) Cytosol
   ATP + (R)-mevalonate → (R)-5-phosphonatomevalonate(3-) + ADP + proton  (cytosol)
   Genes: CGSSA00_RS24265

3. Phosphomevalonate Kinase, Cytosol
   (R)-5-phosphonatomevalonate(3-) + ATP → (R)-5-Diphosphomevalonate + ADP  (cytosol)
   Genes: CGSSA00_RS24275

4. Diphosphomevalonate Decarboxylase, Cytosol
   (R)-5-Diphosphomevalonate + ATP → ADP + Carbon dioxide + Isopentenyl diphosphate + hydrogenphosphate  (cytosol)
   Genes: CGSSA00_RS24270

5. Isopentenyl-Diphosphate D-Isomerase, EC 5.3.3.2
   Isopentenyl diphosphate ⇌ Dimethylallyl diphosphate  (cytosol)
   Genes: CGSSA00_RS26265

Genes: CGSSA00_RS24270, CGSSA00_RS18630, CGSSA00_RS26265, CGSSA00_RS24265, CGSSA00_RS24275